One subsystem of ecModel (SysBioChalmers/EnzymeConstrained_humanModels), a genome-scale metabolic model of Homo sapiens: 24 reactions and 13 genes.

1. (No1)
   H2O [cytosol] + O2 [cytosol] + spermine [cytosol] + 3.6792e-05 prot_Q9NWM0 [extracellular] -> 3-amino-propanal [cytosol] + H2O2 [cytosol] + spermidine [cytosol]
   Genes: SMOX

2. (arm)
   3-amino-propanal + H2O + NADP+ -> pmet_HMR_4079  (cytosol)
   Genes: ALDH3A2 or ALDH2 or ALDH1B1 or ALDH9A1

3. (No1)
   7.4873e-05 prot_P51648 [extracellular] + pmet_HMR_4079 [cytosol] -> beta-alanine [cytosol] + 2 H+ [cytosol] + NADPH [cytosol]
   Genes: ALDH3A2

4. (No2)
   7.4873e-05 prot_P05091 [extracellular] + pmet_HMR_4079 [cytosol] -> beta-alanine [cytosol] + 2 H+ [cytosol] + NADPH [cytosol]
   Genes: ALDH2

5. (No3)
   7.4873e-05 prot_P30837 [extracellular] + pmet_HMR_4079 [cytosol] -> beta-alanine [cytosol] + 2 H+ [cytosol] + NADPH [cytosol]
   Genes: ALDH1B1

6. (No4)
   7.4873e-05 prot_P49189 [extracellular] + pmet_HMR_4079 [cytosol] -> beta-alanine [cytosol] + 2 H+ [cytosol] + NADPH [cytosol]
   Genes: ALDH9A1

7. (arm)
   3-amino-propanal + H2O + NAD+ -> pmet_HMR_7993  (cytosol)
   Genes: ALDH3A2 or ALDH2 or ALDH1B1 or ALDH9A1

8. (No1)
   7.9365e-05 prot_P51648 [extracellular] + pmet_HMR_7993 [cytosol] -> beta-alanine [cytosol] + 2 H+ [cytosol] + NADH [cytosol]
   Genes: ALDH3A2

9. (No2)
   7.9365e-05 prot_P05091 [extracellular] + pmet_HMR_7993 [cytosol] -> beta-alanine [cytosol] + 2 H+ [cytosol] + NADH [cytosol]
   Genes: ALDH2

10. (No3)
   7.9365e-05 prot_P30837 [extracellular] + pmet_HMR_7993 [cytosol] -> beta-alanine [cytosol] + 2 H+ [cytosol] + NADH [cytosol]
   Genes: ALDH1B1

11. (No4)
   7.9365e-05 prot_P49189 [extracellular] + pmet_HMR_7993 [cytosol] -> beta-alanine [cytosol] + 2 H+ [cytosol] + NADH [cytosol]
   Genes: ALDH9A1

12. (No1)
   aspartate [cytosol] + H+ [cytosol] + 3.6075e-05 prot_Q99259 [extracellular] -> beta-alanine [cytosol] + CO2 [cytosol]
   Genes: GAD1

13. (No1)
   carnosine [cytosol] + H2O [cytosol] + 4.4803e-06 prot_Q96KP4 [extracellular] -> beta-alanine [cytosol] + histidine [cytosol]
   Genes: CNDP2

14. (No1)
   4-aminobutanal [cytosol] + H2O [cytosol] + NAD+ [cytosol] + 7.9365e-05 prot_P49189 [extracellular] -> 4-aminobutyrate [cytosol] + 2 H+ [cytosol] + NADH [cytosol]
   Genes: ALDH9A1

15. (arm)
   1,3-diaminopropane + H2O + O2 -> pmet_HMR_7992  (cytosol)
   Genes: AOC3 or AOC2

16. (No1)
   2.5253e-06 prot_Q16853 [extracellular] + pmet_HMR_7992 [cytosol] -> 3-amino-propanal [cytosol] + H+ [cytosol] + H2O2 [cytosol] + NH3 [cytosol]
   Genes: AOC3

17. (No2)
   2.5253e-06 prot_O75106 [extracellular] + pmet_HMR_7992 [cytosol] -> 3-amino-propanal [cytosol] + H+ [cytosol] + H2O2 [cytosol] + NH3 [cytosol]
   Genes: AOC2

18. 1, 3-Diaminopropane:Oxygen Oxidoreductase (Deaminating) (arm)
   1,3-diaminopropane + H2O + O2 -> pmet_13DAMPPOX  (cytosol)
   Genes: AOC3 or AOC2

19. 1, 3-Diaminopropane:Oxygen Oxidoreductase (Deaminating) (No1)
   2.5253e-06 prot_Q16853 [extracellular] + pmet_13DAMPPOX [cytosol] -> 3-amino-propanal [cytosol] + H2O2 [cytosol] + NH4+ [cytosol]
   Genes: AOC3

20. 1, 3-Diaminopropane:Oxygen Oxidoreductase (Deaminating) (No2)
   2.5253e-06 prot_O75106 [extracellular] + pmet_13DAMPPOX [cytosol] -> 3-amino-propanal [cytosol] + H2O2 [cytosol] + NH4+ [cytosol]
   Genes: AOC2

21. (No1)
   3-oxopropanoate [mitochondria] + glutamate [mitochondria] + 9.5238e-06 prot_P80404 [extracellular] -> AKG [mitochondria] + beta-alanine [mitochondria]
   Genes: ABAT

22. (reversible) (No1)
   AKG [mitochondria] + beta-alanine [mitochondria] + 9.5238e-06 prot_P80404 [extracellular] -> 3-oxopropanoate [mitochondria] + glutamate [mitochondria]
   Genes: ABAT

23. (No1)
   acrylyl-CoA [mitochondria] + H2O [mitochondria] + 4.9017e-08 prot_P30084 [extracellular] + 4.9017e-08 prot_P40939 [extracellular] + 4.9017e-08 prot_Q08426 [extracellular] -> 3-hydroxypropionyl-CoA [mitochondria]
   Genes: HADHA and EHHADH and ECHS1

24. (reversible) (No1)
   3-hydroxypropionyl-CoA [mitochondria] + 4.9017e-08 prot_P30084 [extracellular] + 4.9017e-08 prot_P40939 [extracellular] + 4.9017e-08 prot_Q08426 [extracellular] -> acrylyl-CoA [mitochondria] + H2O [mitochondria]
   Genes: HADHA and EHHADH and ECHS1

Subsystem: Beta-alanine metabolism